P1_G12 (Mvgnu/glyclact): Inorganic Ion Transport and Metabolism
Organism: an organism or community that the file does not name
100 reactions and 123 genes.
The model file names no subsystems; reactions are grouped by the subsystem or pathway that their identifiers have in BiGG, VMH, KEGG or MetaCyc, so a group may be only a fragment of its pathway.

- Silver [cytosol] + H+ [extracellular space] -> Silver [extracellular space] + H+ [cytosol]. Silver transport out via proton antiport, encoded by (KJGGLKMO_01380 and KJGGLKMO_01976 and KJGGLKMO_01977) or (KJGGLKMO_01975 and KJGGLKMO_01977 and KJGGLKMO_04290) or (KJGGLKMO_01975 and KJGGLKMO_01976 and KJGGLKMO_01977 and KJGGLKMO_04290).
- Arsenate + 2 Reduced glutathione + 2 H+ -> Arsenite + Oxidized glutathione + H2O in the cytosol. Arsenate reductase (EC 1.20.4.1), encoded by KJGGLKMO_00154 or KJGGLKMO_03932.
- Calcium [cytosol] + H+ [periplasm] -> Calcium [periplasm] + H+ [cytosol]. Calcium (Ca+2) transport out via proton antiport (periplasm), encoded by KJGGLKMO_00849.
- Calcium [cytosol] + Sodium [periplasm] <-> Calcium [periplasm] + Sodium [cytosol]. Calcium / sodium antiporter (1:1), encoded by KJGGLKMO_04126.
- 4 Cu+ + 4 H+ + O2 -> 4 Copper + 2 H2O in the periplasm. Cuprous Oxidase (Cu+1) (EC 1.16.3), encoded by KJGGLKMO_03443.
- Copper [periplasm] -> Copper [cytosol]. Copper transport in via permease (no H+), encoded by KJGGLKMO_02445.
- ATP [cytosol] + Copper [cytosol] + H2O [cytosol] -> ADP [cytosol] + Copper [periplasm] + H+ [cytosol] + Phosphate [cytosol]. Copper (Cu+2) ABC transporter (periplasm) (EC 3.6.3.4), encoded by KJGGLKMO_01074 or KJGGLKMO_02847.
- Hydrogen cyanide + Thiosulfate -> H+ + Sulfite + Thiocyanate in the periplasm. Cyanide sulfurtransferase (periplasmic) (EC 2.8.1.1), encoded by KJGGLKMO_00213 or KJGGLKMO_00744.
- 2-3-dihydroxybenzoylserine trimer-Fe-III [extracellular space] + H+ [periplasm] -> 2-3-dihydroxybenzoylserine trimer-Fe-III [periplasm] + H+ [cytosol]. 23dhbsz3  Fe III import, encoded by (KJGGLKMO_00808 and KJGGLKMO_02413 and KJGGLKMO_02414) or (KJGGLKMO_00808 and KJGGLKMO_01407 and KJGGLKMO_02413 and KJGGLKMO_02414) or (KJGGLKMO_00808 and KJGGLKMO_02003 and KJGGLKMO_02413 and KJGGLKMO_02414).
- ATP [cytosol] + 2-3-dihydroxybenzoylserine trimer-Fe-III [periplasm] + H2O [cytosol] -> ADP [cytosol] + 2-3-dihydroxybenzoylserine trimer-Fe-III [cytosol] + H+ [cytosol] + Phosphate [cytosol]. 23dhbsz3 Fe III transport via ABC system periplasm, encoded by KJGGLKMO_02008 and KJGGLKMO_02009 and KJGGLKMO_02010 and KJGGLKMO_02012.
- 2 2-3-dihydroxybenzoylserine trimer-Fe-III + NADPH -> 2 2-3-dihydroxybenzoylserine trimer + 2 Fe2+ + 3 H+ + NADP+ in the cytosol. Fe(III)-(2,3-dihydroxybenzoylserine)3 reductase via NADPH, encoded by KJGGLKMO_02498.
- 2-3-dihydroxybenzoylserine trimer + H2O -> 2-3-dihydroxybenzoylserine dimer + 2,3-dihydroxybenzoylserine + H+ in the cytosol. 23DHBS polymer hydrolase, encoded by KJGGLKMO_02004.
- 2-3-dihydroxybenzoylserine dimer + H2O -> 2 2,3-dihydroxybenzoylserine + H+ in the cytosol. 23DHBS polymer hydrolase, encoded by KJGGLKMO_02004.
- Fe2+ [cytosol] + H+ [periplasm] -> Fe2+ [periplasm] + H+ [cytosol]. Iron (Fe+2) transport out via proton antiport (periplasm), encoded by KJGGLKMO_04521.
- ATP [cytosol] + Fe2+ [periplasm] + H2O [cytosol] -> ADP [cytosol] + Fe2+ [cytosol] + H+ [cytosol] + Phosphate [cytosol]. Iron (II) transport via ABC system (periplasm), encoded by KJGGLKMO_02908 or KJGGLKMO_03957 or (KJGGLKMO_02128 and KJGGLKMO_02129 and KJGGLKMO_02130 and KJGGLKMO_02131).
- 4 Fe2+ + 4 H+ + O2 -> 4 Iron (Fe3+) + 2 H2O in the cytosol. Ferroxidase (EC 1.16.3.1), encoded by KJGGLKMO_03133.
- Fe2+ [periplasm] + H+ [periplasm] -> Fe2+ [cytosol] + H+ [cytosol]. Iron (II) transport in via proton symport (periplasm), encoded by KJGGLKMO_01616.
- Fe2+ [periplasm] -> Fe2+ [cytosol]. Iron (+2) transport in via permease (no H+), encoded by KJGGLKMO_02445.
- 4 Fe2+ + 4 H+ + O2 -> 4 Iron (Fe3+) + 2 H2O in the periplasm. Ferroxidase (EC 1.16.3.1), encoded by KJGGLKMO_03443 or KJGGLKMO_04740.
- ATP [cytosol] + Iron (Fe3+) [periplasm] + H2O [cytosol] -> ADP [cytosol] + Iron (Fe3+) [cytosol] + H+ [cytosol] + Phosphate [cytosol]. Iron (III) transport via ABC system (periplasm to cytoplasm) (EC 3.6.3.30), encoded by KJGGLKMO_01178 or (KJGGLKMO_01177 and KJGGLKMO_01178) or (KJGGLKMO_01176 and KJGGLKMO_01177 and KJGGLKMO_01178).
- FADH2 + 2 2-3-dihydroxybenzoylserine trimer-Fe-III -> 2 2-3-dihydroxybenzoylserine trimer + FAD + 2 Fe2+ + 4 H+ in the cytosol. Fe3dhbzs3 Fe III reduction and offloading, encoded by KJGGLKMO_02004.
- 2 2-3-dihydroxybenzoylserine trimer-Fe-III + Reduced FMN -> 2 2-3-dihydroxybenzoylserine trimer + 2 Fe2+ + FMN C17H19N4O9P + 4 H+ in the cytosol. Fe3dhbzs3 Fe III reduction and offloading, encoded by KJGGLKMO_02004.
- 2 2-3-dihydroxybenzoylserine trimer-Fe-III + Reduced riboflavin -> 2 2-3-dihydroxybenzoylserine trimer + 2 Fe2+ + 4 H+ + Riboflavin C17H20N4O6 in the cytosol. Fe3dhbzs3 Fe III reduction and offloading, encoded by KJGGLKMO_02004.
- Reduced FMN + Isethionic acid + O2 -> FMN C17H19N4O9P + Glycolaldehyde + H2O + H+ + Sulfite in the cytosol. FMNH2-dependent monooxygenase (EC 1.14.14.5), encoded by KJGGLKMO_00621 or KJGGLKMO_03286.
- Reduced FMN + Methanesulfonate + O2 -> Formaldehyde + FMN C17H19N4O9P + H2O + H+ + Sulfite in the cytosol. FMNH2-dependent monooxygenase (methanesulfonate) (EC 1.14.14.34, 1.14.14.5), encoded by KJGGLKMO_03286.
- Ethanesulfonate + Reduced FMN + O2 -> Acetaldehyde + FMN C17H19N4O9P + H2O + H+ + Sulfite in the cytosol. FMNH2-dependent monooxygenase (ethanesulfonate), encoded by KJGGLKMO_03286.
- Butanesulfonate + Reduced FMN + O2 -> Butanal + FMN C17H19N4O9P + H2O + H+ + Sulfite in the cytosol. FMNH2-dependent monooxygenase (butanesulfonate) (EC 1.14.14.5), encoded by KJGGLKMO_03286.
- Reduced FMN + O2 + Sulfoacetate -> FMN C17H19N4O9P + Glyoxylate + H2O + H+ + Sulfite in the cytosol. FMNH2-dependent monooxygenase (sulfoacetate), encoded by KJGGLKMO_03286.
- 2 Fe(III)dicitrate + NADPH -> 4 Citrate + 2 Fe2+ + H+ + NADP+ in the cytosol. Ferric-dicitrate reductase via nadph, encoded by KJGGLKMO_02498.
- ATP [cytosol] + Fe(III)dicitrate [periplasm] + H2O [cytosol] -> ADP [cytosol] + 2 Citrate [cytosol] + Iron (Fe3+) [cytosol] + H+ [cytosol] + Phosphate [cytosol]. Iron transport from ferric-dicitrate via ABC system (periplasm), encoded by (KJGGLKMO_03322 and KJGGLKMO_03323 and KJGGLKMO_03324) or (KJGGLKMO_00082 and KJGGLKMO_00083 and KJGGLKMO_00084 and KJGGLKMO_00085).
- ATP [cytosol] + Ferric 2,3-dihydroxybenzoylserine [periplasm] + H2O [cytosol] -> ADP [cytosol] + Ferric 2,3-dihydroxybenzoylserine [cytosol] + H+ [cytosol] + Phosphate [cytosol]. Ferric 2,3-dihydroxybenzoylserine transport via ABC system (periplasm), encoded by KJGGLKMO_02008 and KJGGLKMO_02009 and KJGGLKMO_02010 and KJGGLKMO_02012.
- Ferric 2,3-dihydroxybenzoylserine -> 2,3-dihydroxybenzoylserine + Iron (Fe3+) in the cytosol. Release of Fe(III) from ferric 2,3-dihydroxybenzoylserine, no gene assigned.
- ATP [cytosol] + Fe-enterobactin [periplasm] + H2O [cytosol] -> ADP [cytosol] + Fe-enterobactin [cytosol] + H+ [cytosol] + Phosphate [cytosol]. Fe-enterobactin transport via ABC system (periplasm) (EC 3.6.3.34), encoded by KJGGLKMO_02008 and KJGGLKMO_02009 and KJGGLKMO_02010 and KJGGLKMO_02012.
- Fe-enterobactin + 3 H2O -> 3 2,3-dihydroxybenzoylserine + Iron (Fe3+) + 2 H+ in the cytosol. Enterochelin Esterase (Fe containing), encoded by KJGGLKMO_02004.
- Fe-enterobactin + H2O + H+ -> 2-3-dihydroxybenzoylserine trimer-Fe-III in the cytosol. Enterochelin Esterase (Fe containing), encoded by KJGGLKMO_02004.
- FADH2 + 2 Fe-enterobactin -> 2 Enterochelin + FAD + 2 Fe2+ + 2 H+ in the cytosol. Fe-enterobactin reduction (Fe(III)-unloading), encoded by KJGGLKMO_02004.
- Enterochelin + 3 H2O -> 3 2,3-dihydroxybenzoylserine + 2 H+ in the cytosol. Enterochelin Esterase (EC 3.1.1), encoded by KJGGLKMO_02004.
- Enterochelin + H2O -> 2-3-dihydroxybenzoylserine trimer in the cytosol. Enterobactin hydrolase, encoded by KJGGLKMO_02004.
- 2 Fe-enterobactin + Reduced FMN -> 2 Enterochelin + 2 Fe2+ + FMN C17H19N4O9P + 2 H+ in the cytosol. Fe-enterobactin reduction (Fe(III)-unloading), encoded by KJGGLKMO_02004.
- 2 Fe-enterobactin + Reduced riboflavin -> 2 Enterochelin + 2 Fe2+ + 2 H+ + Riboflavin C17H20N4O6 in the cytosol. Fe-enterobactin reduction (Fe(III)-unloading), encoded by KJGGLKMO_02004.
- 2 Fe-enterobactin + NADPH -> 2 Enterochelin + 2 Fe2+ + H+ + NADP+ in the cytosol. Fe-enterobactin reduction via nadph, encoded by KJGGLKMO_02498.
- Enterochelin [periplasm] + H+ [periplasm] -> Enterochelin [extracellular space] + H+ [cytosol]. Enterochelin transport (secretion periplasm), encoded by KJGGLKMO_02441.
- ATP [cytosol] + Generic ferrioxamine-Fe-III [periplasm] + H2O [cytosol] -> ADP [cytosol] + Generic ferrioxamine-Fe-III [cytosol] + H+ [cytosol] + Phosphate [cytosol]. Ferroxamine transport via ABC system (periplasm), encoded by (KJGGLKMO_03416 and KJGGLKMO_03418) or (KJGGLKMO_03322 and KJGGLKMO_03323 and KJGGLKMO_03324) or (KJGGLKMO_03416 and KJGGLKMO_03417 and KJGGLKMO_03418).
- FADH2 + 2 Generic ferrioxamine-Fe-III -> FAD + 2 Fe2+ + 2 Ferroxamine minus Fe(3) + 2 H+ in the cytosol. Ferroxamine reductase, encoded by KJGGLKMO_03611 or KJGGLKMO_04668.
- Ferroxamine minus Fe(3) [cytosol] + H+ [periplasm] -> Ferroxamine minus Fe(3) [periplasm] + H+ [cytosol]. Ferroxamine (minus Fe3) secretion (to periplasm), no gene assigned.
- Ferroxamine minus Fe(3) [periplasm] + H+ [periplasm] -> Ferroxamine minus Fe(3) [extracellular space] + H+ [cytosol]. Ferroxamine (minus Fe3) secretion (to extracellular), no gene assigned.
- 2 Generic ferrioxamine-Fe-III + Reduced FMN -> 2 Fe2+ + 2 Ferroxamine minus Fe(3) + FMN C17H19N4O9P + 2 H+ in the cytosol. Ferroxamine reductase, encoded by KJGGLKMO_03611 or KJGGLKMO_04668.
- 2 Generic ferrioxamine-Fe-III + Reduced riboflavin -> 2 Fe2+ + 2 Ferroxamine minus Fe(3) + 2 H+ + Riboflavin C17H20N4O6 in the cytosol. Ferroxamine reductase, encoded by KJGGLKMO_03611 or KJGGLKMO_04668.
- ATP [cytosol] + H2O [cytosol] + Mercury charged 2 [cytosol] -> ADP [cytosol] + H+ [cytosol] + Mercury charged 2 [periplasm] + Phosphate [cytosol]. Mercury (Hg+2) ABC transporter (periplasm), encoded by KJGGLKMO_02847.
- H+ [periplasm] + Mercury charged 2 [cytosol] -> H+ [cytosol] + Mercury charged 2 [periplasm]. Mercury (Hg+2) transport out via proton antiport (periplasm), encoded by KJGGLKMO_04521.
- Magnesium [periplasm] -> Magnesium [cytosol]. Magnesium (+2) transport in via diffusion, encoded by KJGGLKMO_01473 or KJGGLKMO_04642.
- ATP [cytosol] + H2O [cytosol] + Magnesium [periplasm] -> ADP [cytosol] + H+ [cytosol] + Magnesium [cytosol] + Phosphate [cytosol]. Magnesium (Mg+2) ABC transporter (ubtake, periplasm) (EC 3.6.3.2), encoded by KJGGLKMO_02833 or KJGGLKMO_03706.
- ATP [cytosol] + H2O [cytosol] + Molybdate [periplasm] -> ADP [cytosol] + H+ [cytosol] + Molybdate [cytosol] + Phosphate [cytosol]. Molybdate transport via ABC system (periplasm) (EC 3.6.3.29), encoded by KJGGLKMO_01760 or (KJGGLKMO_03078 and KJGGLKMO_03079) or (KJGGLKMO_03078 and KJGGLKMO_03079 and KJGGLKMO_03080) or (KJGGLKMO_03880 and KJGGLKMO_03881 and KJGGLKMO_03882 and KJGGLKMO_03883) or (KJGGLKMO_03880 and KJGGLKMO_03881 and KJGGLKMO_03882 and KJGGLKMO_04519).
- Nitrous oxide [periplasm] <-> Nitrous oxide [cytosol]. Nitrious oxide transport (diffusion), spontaneous (no gene).
- 3 H+ [periplasm] + 2 Sodium [cytosol] -> 3 H+ [cytosol] + 2 Sodium [periplasm]. Sodium proton antiporter (H:NA is 1.5) (periplasm), encoded by KJGGLKMO_00901.
- 2 H+ [periplasm] + Sodium [cytosol] -> 2 H+ [cytosol] + Sodium [periplasm]. Sodium proton antiporter (H:NA is 2) (periplasm), encoded by KJGGLKMO_03560.
- H+ [periplasm] + Sodium [cytosol] -> H+ [cytosol] + Sodium [periplasm]. Sodium transport out via proton antiport (cytoplasm to periplasm), encoded by KJGGLKMO_00849 or KJGGLKMO_01686 or KJGGLKMO_03164 or KJGGLKMO_03172.
- Ammonium [periplasm] <-> Ammonium [cytosol]. Ammonia reversible transport (periplasm), encoded by KJGGLKMO_01856 (can also be spontaneous).
- Nitric oxide [periplasm] <-> Nitric oxide [cytosol]. NO transport (diffusion), spontaneous (no gene).
- O2 [periplasm] <-> O2 [cytosol]. O2 transport via diffusion (periplasm), spontaneous (no gene).
- H+ [periplasm] + Phosphate [periplasm] -> H+ [cytosol] + Phosphate [cytosol]. Phosphate reversible transport via symport (periplasm), encoded by KJGGLKMO_02831.
- Phosphate [cytosol] -> Phosphate [periplasm]. Phosphate export via facillated diffusion (periplasm), encoded by KJGGLKMO_04207.
- ATP [cytosol] + H2O [cytosol] + Phosphate [periplasm] -> ADP [cytosol] + H+ [cytosol] + 2 Phosphate [cytosol]. Phosphate transport via ABC system (uptake, periplasm) (EC 3.6.3.27), encoded by (KJGGLKMO_02570 and KJGGLKMO_02572 and KJGGLKMO_02573) or (KJGGLKMO_02570 and KJGGLKMO_02571 and KJGGLKMO_02572 and KJGGLKMO_02573).
- ATP [cytosol] + H2O [cytosol] + Salmochelin-S4-Fe-III [periplasm] -> ADP [cytosol] + H+ [cytosol] + Phosphate [cytosol] + Salmochelin-S4-Fe-III [cytosol]. Salmochelin S4 Fe III transport via ABC system periplasm, encoded by KJGGLKMO_02008 and KJGGLKMO_02009 and KJGGLKMO_02010 and KJGGLKMO_02012.
- Reduced FMN + 2 Salmochelin-S4-Fe-III -> 2 Fe2+ + FMN C17H19N4O9P + 4 H+ + 2 Salmochelin-S4 in the cytosol. Salmochelin S4 Fe III reduction Fe III unloading, no gene assigned.
- H+ [periplasm] + Salmochelin-S4 [periplasm] -> H+ [cytosol] + Salmochelin-S4 [extracellular space]. Salmochelin S4 transport secretion periplasm, no gene assigned.
- Selenite [extracellular space] <-> Selenite [cytosol]. Selenite transport via diffusion, cytosol, no gene assigned.
- ATP [cytosol] + H2O [cytosol] + Selenate [periplasm] -> ADP [cytosol] + H+ [cytosol] + Phosphate [cytosol] + Selenate [cytosol]. Selenatenate transport via ABC system (periplasm), encoded by KJGGLKMO_01760 or (KJGGLKMO_03880 and KJGGLKMO_03881 and KJGGLKMO_03882 and KJGGLKMO_03883) or (KJGGLKMO_03880 and KJGGLKMO_03881 and KJGGLKMO_03882 and KJGGLKMO_04519).
- Menaquinol 8 + Selenate -> H2O + Menaquinone 8 + Selenite in the cytosol. Selenate reductase, encoded by (KJGGLKMO_00512 and KJGGLKMO_00514) or (KJGGLKMO_00512 and KJGGLKMO_03202) or (KJGGLKMO_00512 and KJGGLKMO_00514 and KJGGLKMO_03202 and KJGGLKMO_04837).
- 2 H+ [periplasm] + Selenate [periplasm] -> 2 H+ [cytosol] + Selenate [cytosol]. Selenate transport via proton symport (periplasm), encoded by KJGGLKMO_03880 and KJGGLKMO_03881 and KJGGLKMO_03882 and KJGGLKMO_03883.
- ATP [cytosol] + H2O [cytosol] + Selenite [periplasm] -> ADP [cytosol] + H+ [cytosol] + Phosphate [cytosol] + Selenite [cytosol]. Selenite ABC transporter (periplasm), encoded by (KJGGLKMO_03880 and KJGGLKMO_03881 and KJGGLKMO_03882 and KJGGLKMO_03883) or (KJGGLKMO_03880 and KJGGLKMO_03881 and KJGGLKMO_03882 and KJGGLKMO_04519).
- H+ [periplasm] + Selenite [periplasm] -> H+ [cytosol] + Selenite [cytosol]. Selenite transport via proton symport (periplasm), encoded by KJGGLKMO_03880 and KJGGLKMO_03881 and KJGGLKMO_03882 and KJGGLKMO_03883.
- H+ [periplasm] + Sulfate [periplasm] -> H+ [cytosol] + Sulfate [cytosol]. Sulfate transport in via proton symport (periplasm to cytoplasm), encoded by KJGGLKMO_00859 or KJGGLKMO_03870 or KJGGLKMO_04709.
- ATP [cytosol] + H2O [cytosol] + Sulfate [periplasm] -> ADP [cytosol] + H+ [cytosol] + Phosphate [cytosol] + Sulfate [cytosol]. Sulfate transport via ABC system (periplasm) (EC 3.6.3.25), encoded by KJGGLKMO_01760 or (KJGGLKMO_03078 and KJGGLKMO_03079) or (KJGGLKMO_03078 and KJGGLKMO_03079 and KJGGLKMO_03080) or (KJGGLKMO_03880 and KJGGLKMO_03881 and KJGGLKMO_03882 and KJGGLKMO_03883) or (KJGGLKMO_03880 and KJGGLKMO_03881 and KJGGLKMO_03882 and KJGGLKMO_04519).
- ATP [cytosol] + H2O [cytosol] + Thiosulfate [periplasm] -> ADP [cytosol] + H+ [cytosol] + Phosphate [cytosol] + Thiosulfate [cytosol]. Thiosulfate transport via ABC system (periplasm) (EC 3.6.3.25), encoded by KJGGLKMO_01760 or (KJGGLKMO_03880 and KJGGLKMO_03881 and KJGGLKMO_03882 and KJGGLKMO_03883) or (KJGGLKMO_03880 and KJGGLKMO_03881 and KJGGLKMO_03882 and KJGGLKMO_04519).
- ATP [cytosol] + Cadmium [cytosol] + H2O [cytosol] -> ADP [cytosol] + Cadmium [periplasm] + H+ [cytosol] + Phosphate [cytosol]. Cadmium (Cd+2) ABC transporter (periplasm) (EC 3.6.3.3, 3.6.3.46), encoded by KJGGLKMO_02847.
- Cadmium [periplasm] -> Cadmium [cytosol]. Cadmium (+2) transport in via permease (no H+), encoded by KJGGLKMO_02445.
- Cadmium [cytosol] + H+ [periplasm] -> Cadmium [periplasm] + H+ [cytosol]. Cadmium (Cd+2) transport out via proton antiport (periplasm), encoded by KJGGLKMO_03067 or KJGGLKMO_04521.
- 2 Chloride [cytosol] + H+ [periplasm] -> 2 Chloride [periplasm] + H+ [cytosol]. Chloride transport out via proton antiport (2:1) (periplasm), encoded by KJGGLKMO_00510 or KJGGLKMO_01612 or KJGGLKMO_03414.
- Chloride [periplasm] -> Chloride [cytosol]. Chloride ion transport in via diffusion (periplasm), encoded by KJGGLKMO_01612.
- ATP [cytosol] + Co2+ [cytosol] + H2O [cytosol] -> ADP [cytosol] + Co2+ [periplasm] + H+ [cytosol] + Phosphate [cytosol]. Cobalt (Co+2) ABC transporter (periplasm), encoded by KJGGLKMO_02338 or KJGGLKMO_02847.
- Co2+ [periplasm] -> Co2+ [cytosol]. Cobalt transport in via permease (no H+), encoded by KJGGLKMO_02445 or KJGGLKMO_04642.
- Co2+ [cytosol] + H+ [periplasm] -> Co2+ [periplasm] + H+ [cytosol]. Cobalt (Co+2) transport out via proton antiport (periplasm), encoded by KJGGLKMO_03067 or KJGGLKMO_04521.
- ATP [cytosol] + Co2+ [periplasm] + H2O [cytosol] -> ADP [cytosol] + Co2+ [cytosol] + H+ [cytosol] + Phosphate [cytosol]. Cobalt II transport via ABC system periplasm I, encoded by KJGGLKMO_02338 or (KJGGLKMO_01184 and KJGGLKMO_01185 and KJGGLKMO_01186 and KJGGLKMO_01187).
- ATP [cytosol] + H2O [cytosol] + Potassium [periplasm] -> ADP [cytosol] + H+ [cytosol] + Potassium [cytosol] + Phosphate [cytosol]. Potassium ABC transporter (periplasm) (EC 3.6.3.10, 3.6.3.12), encoded by KJGGLKMO_03002 or (KJGGLKMO_03004 and KJGGLKMO_03005) or (KJGGLKMO_03003 and KJGGLKMO_03004 and KJGGLKMO_03005).
- H+ [periplasm] + Potassium [cytosol] -> H+ [cytosol] + Potassium [periplasm]. Potassium transport out via proton antiport (periplasm), encoded by KJGGLKMO_00849 or KJGGLKMO_00896 or KJGGLKMO_01890 or KJGGLKMO_02963 or KJGGLKMO_03164 or KJGGLKMO_03172 or KJGGLKMO_03530.
- H+ [periplasm] + Potassium [periplasm] -> H+ [cytosol] + Potassium [cytosol]. Potassium transport in via proton symport (periplasm), encoded by KJGGLKMO_02550 or KJGGLKMO_04675 or (KJGGLKMO_00767 and KJGGLKMO_04775) or (KJGGLKMO_00767 and KJGGLKMO_02423 and KJGGLKMO_04775) or (KJGGLKMO_00767 and KJGGLKMO_04675 and KJGGLKMO_04775).
- H+ [periplasm] + Manganese [cytosol] -> H+ [cytosol] + Manganese [periplasm]. Manganese (Mn+2) transport out via proton antiport (periplasm), encoded by KJGGLKMO_03067 or KJGGLKMO_04521.
- Manganese [periplasm] -> Manganese [cytosol]. Manganese transport in via permease (no H+), encoded by KJGGLKMO_02445.
- ATP [cytosol] + H2O [cytosol] + Manganese [periplasm] -> ADP [cytosol] + H+ [cytosol] + Manganese [cytosol] + Phosphate [cytosol]. Manganese Mn2 transport via ABC system periplasm (EC 3.6.3.35), encoded by KJGGLKMO_02130 or KJGGLKMO_03587 or (KJGGLKMO_02128 and KJGGLKMO_02129 and KJGGLKMO_02130 and KJGGLKMO_02131).
- ATP [cytosol] + H2O [cytosol] + Nickel [cytosol] -> ADP [cytosol] + H+ [cytosol] + Nickel [periplasm] + Phosphate [cytosol]. Nickle (Ni+2) ABC transporter (periplasm) (EC 3.6.3.24), encoded by KJGGLKMO_00588 or KJGGLKMO_02847.
- Nickel [periplasm] -> Nickel [cytosol]. Nickel (+2) transport in via permease (no H+), encoded by KJGGLKMO_00486 or KJGGLKMO_04642.
- H+ [periplasm] + Nickel [cytosol] -> H+ [cytosol] + Nickel [periplasm]. Nickle (Ni+2) transport out via proton antiport (periplasm), encoded by KJGGLKMO_03067 or KJGGLKMO_04521.
- ATP [cytosol] + H2O [cytosol] + Nickel [periplasm] -> ADP [cytosol] + H+ [cytosol] + Nickel [cytosol] + Phosphate [cytosol]. Nickel transport via ABC system (uptake, periplasm) (EC 3.6.3.24), encoded by KJGGLKMO_00588 or KJGGLKMO_02338 or KJGGLKMO_03706 or (KJGGLKMO_00162 and KJGGLKMO_00163 and KJGGLKMO_00164 and KJGGLKMO_00165 and KJGGLKMO_00166).
- H+ [periplasm] + Nitrite [periplasm] -> H+ [cytosol] + Nitrite [cytosol]. Nitrite transport in via proton symport, reversible (periplasm), encoded by KJGGLKMO_00842 or KJGGLKMO_02943.
- Nitrite [cytosol] + Nitrate [periplasm] -> Nitrite [periplasm] + Nitrate [cytosol]. Nitrate transport in via nitrite antiport (periplasm), encoded by KJGGLKMO_00603 or KJGGLKMO_00842.
- ATP [cytosol] + H2O [cytosol] + Zinc [cytosol] -> ADP [cytosol] + H+ [cytosol] + Phosphate [cytosol] + Zinc [periplasm]. Zinc (Zn+2) ABC transporter, efflux (periplasm) (EC 3.6.3.5), encoded by KJGGLKMO_02847.
- Zinc [periplasm] -> Zinc [cytosol]. Zinc transport in via permease (no H+), encoded by KJGGLKMO_02445.
- H+ [periplasm] + Zinc [cytosol] -> H+ [cytosol] + Zinc [periplasm]. Zinc (Zn+2) transport out via proton antiport (periplasm), encoded by KJGGLKMO_03067 or KJGGLKMO_04521.
- ATP [cytosol] + H2O [cytosol] + Zinc [periplasm] -> ADP [cytosol] + H+ [cytosol] + Phosphate [cytosol] + Zinc [cytosol]. Zinc (Zn+2) transport via ABC system (periplasm) (EC 3.6.3.5), encoded by KJGGLKMO_02961 or KJGGLKMO_03587 or (KJGGLKMO_00969 and KJGGLKMO_00971) or (KJGGLKMO_00970 and KJGGLKMO_00971) or (KJGGLKMO_00969 and KJGGLKMO_00970 and KJGGLKMO_00971).